1386968.3 (emmamglass/Bacterial_Pathogens_GENRE_Database): Reactions with no subsystem
Organism: Francisella tularensis subsp. novicida PA10-7858
132 reactions and 123 genes.
Identifiers like bvs:BARVI_00680 are KEGG genes, often of other species, which seem to stand in for this genome's matching genes.

1. Glycodeoxycholate amidohydrolase (rxn03094_c), EC 3.5.1.24
   Glycodeoxycholate + H2O ⇌ Deoxycholate + Glycine  (cytosol)
   Genes: bvs:BARVI_00680 or mey:TM49_20510 or dms:E8L03_19155 or nsa:Nitsa_1273

2. tRNA uridine 5-carboxymethylaminomethyl modification (rxn14208_c)
   5-Formyltetrahydrofolate + tRNA containing s2U + Glycine + AH2 ⇌ tRNA containing cnm5s2U + H2O + Tetrahydrofolate + A  (cytosol)
   Genes: ftn:FTN_1182 or gfl:GRFL_0017 or ftm:FTM_1075 or tma:TM0267 or mej:Q7A_152 or baj:BCTU_008 or str:Sterm_4133

3. 15-cis-phytoene:acceptor oxidoreductase (neurosporene-forming) (rxn16537_c), EC 1.3.99.28
   15-cis-Phytoene + 3 A ⇌ Neurosporene + 3 AH2  (cytosol)
   Genes: falb:HYN59_11345

4. Zeta Carotene Hydrogen Donor Oxygen Oxidoreductase (rxn31452_c)
   Neurosporene + H2 → zeta-Carotene  (cytosol)
   Genes: falb:HYN59_11345

5. tRNA containing 5-carboxymethylaminomethyl-2-thiouridine:oxygenoxidoreductase (rxn13976_c), EC 1.5.3.-
   tRNA containing cnm5s2U + H2O + O2 ⇌ tRNA containing 5-aminomethyl-2-thiouridine + H2O2 + Glyoxalate  (cytosol)
   Genes: nba:CUN60_06555 or fpt:BZ13_53

6. S-adenosyl-L-methionine:tRNA 5-methylaminomethyl-2-thiouridinemethyltransferase (rxn14216_c), EC 2.1.1.61
   tRNA containing 5-aminomethyl-2-thiouridine + S-Adenosyl-L-methionine ⇌ tRNA containing 5-methylaminomethyl-2-thiouridylate + S-Adenosyl-homocysteine + H+  (cytosol)
   Genes: nba:CUN60_06555 or fpt:BZ13_53

7. S-adenosyl-L-methionine:rRNA (guanine-N2-)-methyltransferase (rxn07214_c), EC 2.1.1.171, 2.1.1.172, 2.1.1.173
   rRNA + S-Adenosyl-L-methionine ⇌ rRNA containing N2-methylguanine + S-Adenosyl-homocysteine  (cytosol)
   Genes: ftw:FTW_1489 or smn:SMA_1061 or mae:Maeo_0639 or ldx:LH506_06015 or ftn:FTN_0798 or lsi:HN6_01015 or dsf:UWK_00711 or pmz:HMPREF0659_A6089 or mif:Metin_1239

8. S-Adenosyl-L-methionine:tRNA (guanine-N1-)-methyltransferase (rxn11548_c)
   tRNA guanine + S-Adenosyl-L-methionine ⇌ tRNA containing N1-methylguanine + S-Adenosyl-homocysteine + H+  (cytosol)
   Genes: ftd:AS84_938

9. Glycine/Sarcosine/Dimethylglycine N-Methyltransferase (rxn23650_c), EC 2.1.1.162
   3 S-Adenosyl-L-methionine + Glycine ⇌ 3 S-Adenosyl-homocysteine + 3 H+ + BET  (cytosol)

10. Protein Synthesis C (rxn31601_c)
   0.031 L-Cystine + 1.527 L-Glutamate + 0.044 Glycine + 1.153 L-Alanine + 5.7e-05 L-Lysine + 0.414 L-Aspartate + 0.096 L-Arginine + 0.612 L-Serine + 0.123 L-Methionine + 0.004 L-Tryptophan + 0.313 L-Phenylalanine + 0.244 L-Tyrosine + 1.509 L-Leucine + 0.091 L-Histidine + 0.762 L-Proline + 0.249 L-Valine + 0.175 L-Threonine + 0.464 L-Isoleucine ⇌ Protein  (cytosol)

11. rxn05787 (rxn05787_c)
   Protein ⇌ L-Glutamyl-tRNA-Glu  (cytosol)

12. L Glutamate Trna Glu Ligase Amp Forming (rxn31475_c)
   33 ATP + 26 L-Glutamate + 12 tRNA-Glu ⇌ 22 PPi + 43 AMP + 39 H+ + 6 L-Glutamyl-tRNA-Glu  (cytosol)

13. Ubiquitin Thiolesterase Otubain-Like Protein (rxn06646_c), EC 3.4.-.-
   N6,N6,N6-Trimethyl-L-lysine + Protein ⇌ Protein N6,N6,N6-trimethyl-L-lysine + H2O  (cytosol)

14. Protein synthesis (B. subtilis) (rxn05296_c)
   0.4928 L-Glutamate + 0.7723 Glycine + 0.5051 L-Alanine + 0.6114 L-Lysine + 0.2801 L-Aspartate + 0.3653 L-Arginine + 0.4928 L-Glutamine + 0.4091 L-Serine + 0.2145 L-Methionine + 0.1028 L-Tryptophan + 0.3329 L-Phenylalanine + 0.2097 L-Tyrosine + 0.1073 L-Cysteine + 0.6555 L-Leucine + 0.1546 L-Histidine + 0.3041 L-Proline + 0.2801 L-Asparagine + 0.5807 L-Valine + 0.3526 L-Threonine + 0.5107 L-Isoleucine ⇌ Protein  (cytosol)

15. Protein biosynthesis (protein_rxn)
   0.5 L-Alanine + 0.25 L-Arginine + 0.5 L-Asparagine + 0.5 L-Aspartate + 0.05 L-Cysteine + 0.25 L-Glutamine + 0.5 L-Glutamate + 0.5 Glycine + 0.05 L-Histidine + 0.5 L-Isoleucine + 0.5 L-Leucine + 0.5 L-Lysine + 0.25 L-Methionine + 0.5 L-Phenylalanine + 0.25 L-Proline + 0.5 L-Serine + 0.5 L-Threonine + 0.05 L-Tryptophan + 0.25 L-Tyrosine + 0.5 L-Valine + H2O + 20 ATP → Protein biosynthesis + 20 ADP + 20 Phosphate  (cytosol)

16. Biomass Reaction (biomass_GmNeg)
   0.4 Protein biosynthesis + 0.15 RNA transcription + 0.05 DNA replication + 0.05 Lipid + 0.2 Cofactor Pool + 20 H2O + 20 ATP → Biomass + 20 ADP + 20 Phosphate  (cytosol)

17. Taurodeoxycholate amidohydrolase (rxn03095_c), EC 3.5.1.24
   Taurodeoxycholate + H2O ⇌ Taurine + Deoxycholate  (cytosol)
   Genes: bvs:BARVI_00680 or mey:TM49_20510 or dms:E8L03_19155 or nsa:Nitsa_1273

18. cyanophycinase (rxn16568_c), EC 3.4.15.6
   2 [L-Asp(4-L-Arg)]n+1 + H2O ⇌ (2S)-2-{[(3S)-3-azaniumyl-3-carboxylatopropanoyl]amino}-5-{[azaniumyl(imino)methyl]amino}pentanoate + Cyanophycin  (cytosol)
   Genes: ftn:FTN_1209

19. Dihydrolipoamide Dehydrogenase (rxn38078_c), EC 1.8.1.4
   Dihydrolipoamide + NAD ⇌ Lipoamide + NADH + H+  (cytosol)
   Genes: ftd:AS84_1013 or stj:SALIVA_0696

20. PYRUVATEDECARB-RXN (rxn38276_c), EC 1.2.4.1
   Pyruvate + H+ + Lipoamide → S-Acetyldihydrolipoamide + CO2  (cytosol)
   Genes: ftn:FTN_1494

21. 3-Methyl-2-Oxobutanoate:Lipoamide Oxidoreductase(Decarboxylating And Acceptor-2-Methylpropanoylating) (rxn30541_c), EC 1.2.4.4
   H+ + 3-Methyl-2-oxobutanoate + Lipoamide → S-(2-Methylpropionyl)-dihydrolipoamide + CO2  (cytosol)
   Genes: phm:PSMK_10410

22. 2-oxoisovalerate dehydrogenase, putative / 3-methyl-2-oxobutanoate dehydrogenase, putative / branched-chain alpha-keto acid dehydrogenase E1 alpha subunit, putative (rxn31250_c), EC 1.2.4.4
   2-Oxo-3-methylvalerate + H+ + Lipoamide ⇌ S-(2-Methylbutanoyl)-dihydrolipoamide + CO2  (cytosol)
   Genes: phm:PSMK_10410

23. 4-Methyl-2-Oxopentanoate:[Dihydrolipoyllysine-Residue (2-Methylpropanoyl)Transferase] Lipoyllysine 2-Oxidoreductase (Decarboxylating, Acceptor-2-Methylpropanoylating) (rxn06031_c), EC 1.2.4.4
   4MOP + Lipoamide ⇌ S-(3-Methylbutanoyl)-dihydrolipoamide-E + CO2  (cytosol)
   Genes: phm:PSMK_10410

24. Phosphatidylcholine cholinephosphohydrolase (rxn31655_c), EC 3.1.4.3
   Lecithin + H2O ⇌ Phosphocholine + 1,2-Diacyl-sn-glycerol + ADP  (cytosol)
   Genes: fto:X557_00850

25. 1-Phosphatidyl-D-myo-inositol inositolphosphohydrolase (rxn31671_c), EC 3.1.4.3
   Phosphatidylinositol + H2O ⇌ Inositol 1-phosphate + ADP + 1,2-Diacyl-sn-glycerol  (cytosol)
   Genes: fto:X557_00850

26. phospholipase C (rxn10633_c)
   1-Phosphatidyl-myo-inositol + H2O ⇌ 1,2-Diacyl-sn-glycerol dihexadecanoyl + H+ + Inositol 1-phosphate  (cytosol)

27. palmitoyl-UDP-glucosyltransferase (monoglucosyl) (rxn10280_c)
   UDP-glucose + 1,2-Diacyl-sn-glycerol dihexadecanoyl ⇌ Monoglucosyl-1,2 dipalmitoylglycerol + UDP  (cytosol)

28. palmitoyl-UDP-glucosyltransferase (diglucosyl) (rxn10271_c)
   UDP-glucose + Monoglucosyl-1,2 dipalmitoylglycerol ⇌ Diglucosyl-1,2 dipalmitoylglycerol + UDP  (cytosol)

29. Lipid composition (lipid_rxn)
   0.005 Diglucosyl-1,2 dimyristoylglycerol + 0.005 Monoglucosyl-1,2 dimyristoylglycerol + 0.005 Phosphatidylglycerophosphate ditetradecanoyl + 0.005 Phosphatidylglycerophosphate dihexadecanoyl + 0.005 Phosphatidylglycerol dioctadecanoyl + 0.005 Diglucosyl-1,2 dipalmitoylglycerol + 0.005 Monoglucosyl-1,2 dipalmitoylglycerol → Lipid  (cytosol)

30. CTP: 2-C-Methyl-D-erythritol 4-phosphate cytidylyltransferase (rxn31708_c), EC 2.7.7.60
   4--cytidine5-diphospho-2-C-methyl-D-erythritol + PPi → 2-C-methyl-D-erythritol4-phosphate + ADP + CTP  (cytosol)
   Genes: serj:SGUI_2611 or ftn:FTN_0623

31. CTP,CTP,ATP:tRNA cytidylyl,cytidylyl,adenylyltransferase (rxn16219_c), EC 2.7.7.72
   tRNA precursor + ATP + 2 CTP ⇌ tRNA with a 3' CCA end + 3 PPi  (cytosol)
   Genes: ftn:FTN_1607

32. ATP:tRNA adenylyltransferase (rxn16223_c), EC 2.7.7.72
   tRNA with a 3' CC + ATP ⇌ PPi + H+ + tRNA with a 3' CCA end  (cytosol)
   Genes: ftn:FTN_1607

33. CTP:tRNA cytidylyltransferase (rxn16220_c), EC 2.7.7.72
   CTP + tRNA precursor ⇌ tRNA with a 3' cytidine + PPi  (cytosol)
   Genes: ftn:FTN_1607

34. CTP:tRNA cytidylyltransferase (rxn16221_c), EC 2.7.7.72
   CTP + tRNA with a 3' cytidine ⇌ tRNA with a 3' CC + PPi + H+  (cytosol)
   Genes: ftn:FTN_1607

35. RNA transcription (rna_rxn)
   0.5 CTP + 0.5 UTP + 2 ATP + 0.5 GTP + H2O → RNA transcription + 2 ADP + 2 Phosphate + PPi  (cytosol)

36. Starch Synthase (rxn31314_c), EC 2.4.1.21
   ADPglucose ⇌ Amylose + ADP  (cytosol)
   Genes: blep:AL038_09025 or tsh:Tsac_0193 or ftn:FTN_0516 or mvc:MSVAZ_0027

37. 1,4-alpha-glucan branching enzyme / starch branching enzyme class II (SBE2-1) (rxn31229_c), EC 2.4.1.18
   2 Amylose ⇌ Starch  (cytosol)
   Genes: bmet:BMMGA3_11710 or ftd:AS84_173

38. (S)-2-Acetolactate pyruvate-lyase (carboxylating) (rxn34626_c), EC 2.2.1.6
   2-Hydroxyethyl-ThPP + Pyruvate ⇌ (2S)-2-hydroxy-2-methyl-3-oxobutanoate + TPP  (cytosol)
   Genes: ftn:FTN_1042 or ftu:FTT_0642

39. (S)-2-Aceto-2-hydroxybutanoate pyruvate-lyase (carboxylating) (rxn31792_c), EC 2.2.1.6
   2-Oxobutyrate + 2-Hydroxyethyl-ThPP ⇌ 2-Aceto-2-hydroxybutanoate + TPP  (cytosol)
   Genes: ftn:FTN_1042 or ftu:FTT_0642

40. 2-Acetolactate pyruvate-lyase (carboxylating) (rxn33391_c), EC 2.2.1.6
   Pyruvate + 2-Hydroxyethyl-ThPP ⇌ TPP + ALCTT  (cytosol)
   Genes: ftn:FTN_1042 or ftu:FTT_0642

41. L-lysine:[tRNA(Ile2)]-cytidine34 ligase (AMP-forming) (rxn16439_c), EC 6.3.4.19
   [tRNA(Ile2)]-cytidine34 + ATP + L-Lysine ⇌ [tRNA(Ile2)]-lysidine34 + H2O + PPi + AMP  (cytosol)
   Genes: ckn:Calkro_1986 or ftn:FTN_1250 or psyo:PB01_00385

42. NADH:(quinone-acceptor) oxidoreductase (rxn06429_c), EC 1.6.5.2
   Vitamin K + NADH + H+ ⇌ Reduced Vitamin K + NAD  (cytosol)
   Genes: est:DN752_04175 or ftn:FTN_0186 or ftn:FTN_1280 or dat:HRM2_16600 or esj:SJ05684_b55300

43. Cellulose Synthase (Udp-Forming) (rxn31840_c), EC 2.4.1.12
   UDP-glucose ⇌ Cellulose + UDP  (cytosol)
   Genes: vam:C4F17_04940 or apra:G3A50_06960

44. (Deoxyribonucleotide)n:5'-phospho-(deoxyribonucleotide)m ligase (AMP-forming) (rxn15042_c), EC 6.5.1.1
   DNA 5'-phosphate + ATP ⇌ DNA + PPi + AMP  (cytosol)
   Genes: brh:RBRH_00476

45. (Deoxyribonucleotide)n:5'-phospho-(deoxyribonucleotide)m ligase (AMP-forming, NMN-forming) (rxn15043_c), EC 6.5.1.2
   NAD + DNA 5'-phosphate ⇌ AMP + Nicotinamide ribonucleotide + DNA  (cytosol)
   Genes: rmc:RMONA_03735 or ftd:AS84_1163 or rum:CK1_05510

46. dTDPglucose 4-epimerase (rxn32605_c), EC 5.1.3.2
   dTDPglucose ⇌ dTDP-galactose  (cytosol)
   Genes: fty:CH70_706 or nmr:Nmar_0168 or ftu:FTT_1462c or carh:EGY05_23655

47. Reduced-Riboflavin:Nad+ Oxidoreductase (rxn08521_c), EC 1.5.1.30, 1.5.1.41
   Riboflavin + NADH + 2 H+ ⇌ Reduced riboflavin + NAD  (cytosol)
   Genes: lcr:LCRIS_01859

48. Fadh2:Nad+ Oxidoreductase (rxn08458_c), EC 1.5.1.37
   NADH + FAD + H+ ⇌ NAD + FADH2  (cytosol)
   Genes: lcr:LCRIS_01859

49. Monocarboxylic acid amide amidohydrolase (rxn06522_c), EC 3.5.1.4
   Monocarboxylic acid amide + H2O ⇌ Carboxylic acid + NH3  (cytosol)
   Genes: lagg:B0E33_10030 or vei:Veis_0353

50. Pled (rxn26310_c), EC 2.7.7.65
   2 GTP ⇌ cdiGMP + 2 PPi + 2 H+  (cytosol)
   Genes: pep:AQ505_20000 or tjr:TherJR_1765 or jas:FJQ89_27405 or mbu:Mbur_2108

51. L-Serine hydro-lyase (adding homocysteine) (rxn03380_c), EC 4.2.1.22
   Selenohomocysteine + L-Serine ⇌ Selenocystathionine + H2O  (cytosol)
   Genes: ftl:FTL_1174

52. N-Acetylmuramoyl-Ala amidohydrolase (rxn02875_c), EC 3.5.1.28
   N-Acetylmuramoyl-Ala + H2O ⇌ N-Acetyl-D-muramoate + L-Alanine  (cytosol)
   Genes: btf:YBT020_06015 or rua:D1823_01155

53. rxn03431 (rxn03431_c), EC 1.1.2.8
   NA 1986 + Pyrroloquinoline-quinone → PQQH2 + 2-Propyn-1-al  (cytosol)
   Genes: mars:A8C75_12620

54. 2-Propyn-1-al:NAD+ oxidoreductase (rxn32956_c), EC 1.2.1.3
   H2O + NAD + 2-Propyn-1-al ⇌ Propynoate + NADH + 2 H+  (cytosol)
   Genes: ftn:FTN_0963 or sld:T261_0279

55. 4-amino-4-deoxy-alpha-L-arabinopyranosyl ditrans,octacis-undecaprenyl phosphate:KDO2-lipid A 4-amino-4-deoxy-alpha-L-arabinopyranosyltransferase (rxn16623_c), EC 2.4.2.43
   kdo2-lipid a + Undecaprenyl phosphate alpha-L-Ara4N ⇌ alpha-Kdo-(2->4)-alpha-Kdo-(2->6)-[4-P-L-Ara4N]-lipid A + (2Z,6Z,10Z,14Z,18Z,22Z,26Z,30Z,34E,38E)-3,7,11,15,19,23,27,31,35,39,43-undecamethyltetratetraconta-2,6,10,14,18,22,26,30,34,38,42-undecaen-1-yl phosphate  (cytosol)
   Genes: geo:Geob_1553

56. UDP-glucose:ditrans,octacis-undecaprenyl-phosphate glucose phosphotransferase (rxn16485_c), EC 2.7.8.31
   (2Z,6Z,10Z,14Z,18Z,22Z,26Z,30Z,34E,38E)-3,7,11,15,19,23,27,31,35,39,43-undecamethyltetratetraconta-2,6,10,14,18,22,26,30,34,38,42-undecaen-1-yl phosphate + UDP-glucose ⇌ alpha-D-Glucopyranosyl-diphospho-ditrans,octacis-undecaprenol + UMP  (cytosol)
   Genes: bbt:BBta_1068 or pbor:BSF38_00473

57. Minor Teichoic Acid Synthesis (N=30) (rxn05263_c)
   30 UDP-N-acetyl-D-galactosamine + 30 H2O + 30 UDP-glucose ⇌ tcam + 30 UDP + 60 H+ + 30 UMP  (cytosol)

58. TECA4S (rxn10197_c)
   H2O + 30 UDP-glucose + 30 UDP-N-acetyl-D-galactosamine ⇌ 30 UDP + 30 H+ + 30 UMP + tcam  (cytosol)

59. Undecaprenyl Phosphate-Alpha-L-Ara4N Transferase (rxn22826_c), EC 2.4.2.43
   Lipid IV(A) + Undecaprenyl phosphate alpha-L-Ara4N ⇌ Lipid IIA + (2Z,6Z,10Z,14Z,18Z,22Z,26Z,30Z,34E,38E)-3,7,11,15,19,23,27,31,35,39,43-undecamethyltetratetraconta-2,6,10,14,18,22,26,30,34,38,42-undecaen-1-yl phosphate  (cytosol)
   Genes: geo:Geob_1553

60. Undecaprenyl Phosphate-Alpha-L-Ara4N Transferase (rxn22827_c), EC 2.4.2.43
   kdo2-lipid iva + Undecaprenyl phosphate alpha-L-Ara4N ⇌ 4'-alpha-L-Ara4N-alpha-KDO-(2->4)-alpha-KDO-(2->6)-lipid IVA + (2Z,6Z,10Z,14Z,18Z,22Z,26Z,30Z,34E,38E)-3,7,11,15,19,23,27,31,35,39,43-undecamethyltetratetraconta-2,6,10,14,18,22,26,30,34,38,42-undecaen-1-yl phosphate  (cytosol)
   Genes: geo:Geob_1553

61. glutathione-disulfide reductase (rxn34789_c), EC 1.8.1.7
   NADH + H+ + Oxidized glutathione ⇌ NAD + 2 GSH  (cytosol)
   Genes: ftd:AS84_1706

62. 2-(S-Glutathionyl)acetyl chloride:glutathione R-transferase (rxn04897_c), EC 2.5.1.18
   GSH + 2-(S-Glutathionyl)acetyl chloride ⇌ 2-(S-Glutathionyl)acetyl glutathione  (cytosol)

63. R04989_c (rxn31692_c), EC 1.14.13.-
   2-Octaprenyl-6-methoxyphenol + NADPH + O2 → 2-Octaprenyl-6-methoxy-1,4-benzoquinone + H2O + NADP + ADP  (cytosol)
   Genes: ftd:AS84_1277

64. 1.3.1.10-RXN (rxn37889_c), EC 1.3.1.104, 1.3.1.39
   NADP + Acyl-[acyl-carrier protein] ⇌ trans-2,3-Dehydroacyl-[acyl-carrier protein] + NADPH + H+  (cytosol)
   Genes: ftn:FTN_1228

65. menaquinol:O2 oxidoreductase (H+-transporting) (rxn16334_c), EC 1.10.3.12
   O2 + 2 Menaquinol ⇌ 2 H2O + 2 mql7  (cytosol)
   Genes: tvu:AB849_008545 or tvu:AB849_008550 or pjd:Pjdr2_0127 or bmd:BMD_1861

66. Udp Glucose Nad 6 Oxidoreductase (rxn31394_c)
   H2O + NAD + UDP-glucose → NADH + 4 H+ + UDPglucuronate  (cytosol)
   Genes: fcn:FN3523_1486

67. R04984_c (rxn31690_c), EC 1.14.13.-
   2-Hexaprenyl-3-methyl-5-hydroxy-6-methoxy-1,4-benzoquinone + H2O + NADP → 2-Hexaprenyl-3-methyl-6-methoxy-1,4-benzoquinone + NADPH + O2 + ADP  (cytosol)
   Genes: ftn:FTN_0978 or limn:HKT17_09980

68. Purine-Nucleoside:Phosphate Ribosyltransferase (rxn01684_c), EC 2.4.2.1
   Purine + Ribose 1-phosphate → Nebularine + Phosphate  (cytosol)
   Genes: ftw:FTW_1473

69. [enzyme]-S-sulfanylcysteine:tRNA-uridine sulfurtransferase(ATP-hydrolysing) (rxn14132_c), EC 2.8.1.4
   tRNA uridine + C15812 + ATP ⇌ C15811 + tRNA containing s2U + PPi + AMP  (cytosol)
   Genes: ftn:FTN_0108

70. R05511_c (rxn31706_c), EC 3.1.1.45
   cis-2-Chlorodienelactone + H2O → 2-Chloromaleylacetate + ADP  (cytosol)
   Genes: srub:C2R22_03425 or xba:C7S18_18470

71. Atp:L-Selenomethione S-Adenosyltransferase (rxn03264_c), EC 2.5.1.6
   Selenomethionine + H2O + ATP ⇌ Se-Adenosylselenomethionine + Phosphate + PPi + H+  (cytosol)
   Genes: ftl:FTL_1739

72. (FeFe)-hydrogenase (rxn35454_c), EC 1.12.7.2, 1.12.99.-
   2 H+ + 2 Reducedferredoxin ⇌ 2 Oxidizedferredoxin + H2  (cytosol)
   Genes: barc:AOA65_1904 or cpo:COPRO5265_0933 or thg:TCELL_1277

73. rxn41598_c, EC 1.18.6.2
   12 Reduced-ferredoxins + 40 H2O + 40 ATP + N2 ⇌ 12 Oxidized-ferredoxins + 40 ADP + 40 Phosphate + 2 NH3 + 26 H+ + 3 H2  (cytosol)

74. Aconitate Hydratase, Glyoxysome (rxn35518_c), EC 4.2.1.3
   Citrate ⇌ Isocitrate  (cytosol)
   Genes: ftn:FTN_1623

75. (5-L-Glutamyl)-Peptide:Se-Methylselenocysteine 5-Glutamyltransferase (rxn06817_c), EC 2.3.2.2
   Se-Methylselenocysteine + (5-L-Glutamyl)-peptide ⇌ 5-L-Glutamyl-Se-methylselenocysteine + Peptide  (cytosol)
   Genes: ftn:FTN_1159

76. gamma-glutamyltranspeptidase family protein (rxn31675_c), EC 2.3.2.2
   Leukotriene C4 + H2O ⇌ LTD4 + 2-Aminoglutaric acid  (cytosol)
   Genes: ftn:FTN_1159

77. Gamma Glutamyl Beta Aminopropiononitrile Amidohydrolase (rxn31443_c)
   2-Aminoglutaric acid + H+ + L-3-Cyanoalanine → gamma-Glutamyl-3-aminopropiononitrile + H2O + CO2  (cytosol)
   Genes: ftn:FTN_1159

78. tRNA-guanine:queuine tRNA-ribosyltransferase (rxn06485_c), EC 2.4.2.29
   Base Q + tRNA guanine ⇌ tRNA queuine + Guanine  (cytosol)
   Genes: ftn:FTN_1100 or psf:PSE_3210

79. Propanoyl-CoA:acetyl-CoA C-acyltransferase (rxn03128_c)
   3alpha,7alpha-Dihydroxy-5beta-cholestanoyl-CoA + CoA → Chenodeoxycholoyl-CoA + Propionyl-CoA  (cytosol)
   Genes: ftd:AS84_1066

80. ATP:adenylylsulfate 3'-phosphotransferase (rxn03372_c), EC 2.7.1.25
   ATP + Adenylylselenate ⇌ 3'-Phosphoadenylylselenate + ADP + H+  (cytosol)
   Genes: brk:CWS35_01960 or ftl:FTL_1036 or bja:bll1475 or pmob:HG718_01310

81. Methanol Hydrogen Peroxide Oxidoreductase (rxn31397_c), EC 1.11.1.21, 1.11.1.6, 1.11.1.7
   H2O2 + Methanol → Formaldehyde + 2 H2O  (cytosol)
   Genes: ftd:AS84_42

82. Nicotinate Nucleotide Pyrophosphate Phosphoribosyltransferase Carboxylating (rxn31437_c)
   3 Quinolinate + H+ + 5 PRPP → 6 PPi + 13 CO + 3 Nicotinate ribonucleotide  (cytosol)
   Genes: ftd:AS84_1849

83. 4-(phosphonooxy)threonine:NAD oxidoreductase (rxn11663_c), EC 1.1.1.262
   NAD + 4-(Phosphonooxy)-threonine → NADH + CO2 + 3-Amino-2-oxopropyl phosphate  (cytosol)
   Genes: rhj:HZY79_12550

84. 4-Carboxy-2-oxo-3-hexenedioate delta2,delta4-2-oxo,delta3-isomerase (rxn03092_c), EC 5.3.3.10
   4-Carboxy-2-oxo-3-hexenedioate ⇌ 4-Carboxy-2-hydroxyhexa-2,4-dienedioate  (cytosol)
   Genes: nba:CUN60_02350

85. ATP:N-acetyl-D-glucosamine 1-phosphotransferase (rxn15882_c), EC 2.7.1.162
   ATP + N-Acetyl-beta-D-glucosamine ⇌ 2-acetamido-2-deoxy-1-O-phosphonato-alpha-D-glucopyranose + ADP + H+  (cytosol)
   Genes: labr:CHH27_22135

86. rxn03282 (rxn03282_c), EC 1.1.1.1
   5beta-Cholestane-3alpha,7alpha,26-triol + NAD ⇌ NADH + H+ + 3alpha,7alpha-Dihydroxy-5beta-cholestan-26-al  (cytosol)
   Genes: efa:EF0111

87. 3alpha,7alpha-Dihydroxy-5beta-cholestan-26-al:NAD+ oxidoreductase (rxn33557_c), EC 1.2.1.3
   3alpha,7alpha-Dihydroxy-5beta-cholestan-26-al + H2O + NAD ⇌ 3alpha,7alpha-Dihydroxy-5beta-cholestanate + NADH + 2 H+  (cytosol)
   Genes: ftn:FTN_0963 or sld:T261_0279

88. L-1-Pyrroline-3-hydroxy-5-carboxylate:NAD+ oxidoreductase (rxn31682_c), EC 1.5.1.12
   2 H2O + NAD + 3-Hydroxy-L-1-pyrroline-5-carboxylate → NADH + ADP + (2S,4R)-2-amino-4-hydroxypentanedioate  (cytosol)
   Genes: ftd:AS84_1382

89. L-1-Pyrroline-3-hydroxy-5-carboxylate:NADP+ oxidoreductase (rxn31683_c), EC 1.5.1.12
   2 H2O + NADP + 3-Hydroxy-L-1-pyrroline-5-carboxylate → NADPH + ADP + (2S,4R)-2-amino-4-hydroxypentanedioate  (cytosol)
   Genes: ftd:AS84_1382

90. Cytochrome C Oxidase (rxn33884_c), EC 1.7.2.1, 1.9.3.1
   O2 + 4 H+ + 4 Cytochrome c2+ ⇌ 2 H2O + 4 Cytochrome c3+  (cytosol)
   Genes: bgo:BM43_1044

91. Fructokinase (rxn33497_c), EC 2.7.1.1, 2.7.1.4
   ATP + D-Fructose ⇌ ADP + H+ + D-fructose-6-phosphate  (cytosol)
   Genes: ftn:FTN_0646

92. L-serine:tRNASec ligase (AMP-forming) (rxn31730_c), EC 6.1.1.11
   tRNA(Sec) + ATP + L-Serine ⇌ L-Seryl-tRNA(Sec) + 2 ADP + PPi + AMP  (cytosol)
   Genes: ftd:AS84_21

93. 3'-Phosphoadenylylsulfate:phenol sulfotransferase (rxn05946_c), EC 2.8.2.1
   Phenol + 3-phosphoadenylylsulfate → Arylsulfate + Adenosine 3-5-bisphosphate + H+  (cytosol)
   Genes: mmt:Metme_3623

94. 3'(2'),5'-BISPHOSPHATE-NUCLEOTIDASE-RXN (rxn32810_c), EC 3.1.3.7
   Adenosine 3-5-bisphosphate + H2O → Phosphate + AMP  (cytosol)
   Genes: dal:Dalk_2742

95. Aminotransferase (rxn11204_c)
   L-Tryptophan + 4-methylthio 2-oxobutyrate → L-Methionine + p-hydroxyphenylpyruvate  (cytosol)

96. Octanoyl [Acp] Sulfur Sulfurtransferase (rxn31529_c)
   2 S + S-Adenosyl-L-methionine + Octanoyl-ACP ⇌ 5'-Deoxyadenosine + Lipoyl-ACP + L-Methionine + H+  (cytosol)
   Genes: ftu:FTT_0653

97. Protein N6 Octanoyl Lysine Sulfur Sulfurtransferase (rxn31528_c)
   Protein N6-(octanoyl)lysine + S-Adenosyl-L-methionine + 2 S ⇌ Protein N6-(lipoyl)lysine + L-Methionine + H+ + 5'-Deoxyadenosine  (cytosol)
   Genes: ftu:FTT_0653

98. rxn44344_c, EC 3.13.1.8
   H2O + S-Adenosyl-L-methionine ⇌ L-Methionine + H+ + Adenosine  (cytosol)

99. CDP diacylglycerol inositon 3-phosphatidyltransferase (rxn10737_c)
   L-Inositol + CDP-1,2-dihexadecanoylglycerol ⇌ CMP + H+ + 1-Phosphatidyl-myo-inositol  (cytosol)

100. DNA replication (dna_rxn)
   dATP + 0.5 dCTP + TTP + 0.5 dGTP + 4 ATP + H2O → DNA replication + 4 ADP + 4 Phosphate + PPi  (cytosol)

101. glycoprotein-phosphatidylinositol phosphatidohydrolase (rxn07123_c), EC 3.1.4.50
   H2O ⇌ 1,2-diacyl-sn-glycerol 3-phosphate  (cytosol)

102. acyl-ACP:1-acyl-sn-glycerol-3-phosphate 2-O-acyltransferase (rxn14402_c), EC 2.3.1.51
   Acyl-[acyl-carrier protein] + 1-Acyl-sn-glycerol 3-phosphate ⇌ 1,2-diacyl-sn-glycerol 3-phosphate + ACP  (cytosol)
   Genes: mvd:AWU67_03990 or ftn:FTN_1750 or ftw:FTW_0024

103. acyl-ACP:sn-glycerol-3-phosphate 1-O-acyltransferase (rxn14401_c), EC 2.3.1.15
   Glycerol-3-phosphate + Acyl-[acyl-carrier protein] ⇌ 1-Acyl-sn-glycerol 3-phosphate + ACP  (cytosol)
   Genes: ftn:FTN_1336 or fto:X557_04435

104. glycerol-3-phosphate acyltransferase (C14:0) (rxn08547_c), EC 2.3.1.15
   Glycerol-3-phosphate + Myristoyl-ACP ⇌ 1-tetradecanoyl-sn-glycerol 3-phosphate + ACP  (cytosol)

105. Butyryl [Acyl Carrier Protein] Malonyl [Acyl Carrier Protein] C Acyltransferase Decarboxylating (rxn31460_c)
   18 H+ + 15 Butyryl-ACP + 4 Malonyl-acyl-carrierprotein- ⇌ 4 CO2 + 4 3-Oxohexanoyl-[acp] + 15 ACP  (cytosol)

106. 1-tetradecanoyl-sn-glycerol 3-phosphate O-acyltransferase (n-C14:0) (rxn08084_c), EC 2.3.1.51
   1-tetradecanoyl-sn-glycerol 3-phosphate + H+ + Myristoyl-ACP ⇌ 1,2-ditetradecanoyl-sn-glycerol 3-phosphate + ACP  (cytosol)

107. rxn45209_c
   ATP + ocdca + ACP ⇌ PPi + AMP  (cytosol)

108. diacylglycerol kinase (n-C14:0) (rxn08295_c), EC 2.7.1.107
   1,2-Diacyl-sn-glycerol ditetradecanoyl + ATP ⇌ 1,2-ditetradecanoyl-sn-glycerol 3-phosphate + ADP  (cytosol)

109. CDP-Diacylglycerol pyrophostatase (n-C14:0) (rxn08200_c), EC 3.6.1.26
   CDP-1,2-ditetradecanoylglycerol + H2O ⇌ CMP + H+ + 1,2-ditetradecanoyl-sn-glycerol 3-phosphate  (cytosol)

110. rxn40941_c, EC 6.3.2.18
   ATP + L-Glutamate + Histamine → ADP + Phosphate + H+  (cytosol)

111. chlorophyll-a magnesium-lyase (pheophytin-a-forming) (rxn31782_c), EC 3.1.1.14
   Chlorophyll a ⇌ Pheophytins  (cytosol)

112. CYSTATHIONASE-RXN (rxn19346_c)
   L-Cysteine + L-Homoserine → H2O + (2R)-2-azaniumyl-4-{[(2R)-2-azaniumyl-2-carboxylatoethyl]sulfanyl}butanoate  (cytosol)

113. biotin synthase (ala-L producing) (rxn10089_c)
   L-Cysteine + Dethiobiotin → L-Alanine + 2 H+ + BIOT  (cytosol)

114. Cofactor Pool (cofactor_rxn)
   0.005 BIOT + 0.005 PAN + 0.005 Pyridoxol + 0.005 Folate + 0.005 Nicotinamide + 0.005 ABEE + 0.005 Riboflavin + 0.005 Thiamin + 0.005 Co2+ + 0.005 Mn2+ + 0.005 Mg + 0.005 Na+ + 0.005 Ca2+ + 0.005 Fe2+ + 0.005 K+ + 0.005 Cl- + 0.005 Acetyl-CoA + 0.0005 CoA + 0.0005 FAD + 0.005 NAD + 0.005 NADH + 0.005 NADP + 0.005 NADPH + 0.005 ATP + 0.005 ADP + 0.5 Phosphate + 0.005 PPi + 0.005 GTP + 0.005 GDP → Cofactor Pool  (cytosol)

115. Sodium Pump (rxn18910_c), EC 3.6.3.9, 7.2.2.l
   H2O [extracellular] + ATP [cytosol] + 2 K+ [extracellular] + 3 Na+ [extracellular] ⇌ 3 Na+ [cytosol] + ADP [cytosol] + Phosphate [cytosol] + H+ [cytosol] + 2 K+ [cytosol]

116. rxn42256_c, EC 2.3.1.6
   CoA → Acetyl-CoA + Choline  (cytosol)

117. Acetyl-Coa Carboxylase (Biotin-Dependent) (rxn34705_c), EC 6.4.1.2
   Acetyl-CoA + Carboxybiotin-carboxyl-carrier protein ⇌ Malonyl-CoA + Holo-[carboxylase]  (cytosol)
   Genes: ftw:FTW_0793 or ftq:RO31_0402

118. biotin carboxylase (rxn34708_c), EC 6.3.4.14
   ATP + H2CO3 + Holo-[carboxylase] ⇌ Carboxybiotin-carboxyl-carrier protein + ADP + Phosphate + H+  (cytosol)
   Genes: fcf:FNFX1_0554

119. choline oxidase (rxn11744_c), EC 1.1.3.17
   H2O + 2 O2 + Choline → BET + 2 H2O2 + H+  (cytosol)

120. Urea Amidohydrolase (rxn31388_c)
   2 H2O + 2 Urea → 2 CO2 + 3 NH3  (cytosol)

121. acyl-CoA:malonyl-CoA C-acyltransferase (decarboxylating, oxoacyl- (rxn05017_c), EC 2.3.1.161
   Dihydromonacolin L → 11 NADPH + S-Adenosyl-L-methionine + Acetyl-CoA + 10 H+ + 8 Malonyl-CoA  (cytosol)

122. myristoyl-UDP-glucosyltransferase (monoglucosyl) (rxn10281_c)
   UDP-glucose + 1,2-Diacyl-sn-glycerol ditetradecanoyl ⇌ UDP + Monoglucosyl-1,2 dimyristoylglycerol  (cytosol)

123. myristoyl-UDP-glucosyltransferase (diglucosyl) (rxn10272_c)
   UDP-glucose + Monoglucosyl-1,2 dimyristoylglycerol ⇌ UDP + Diglucosyl-1,2 dimyristoylglycerol  (cytosol)

124. protoporphyrinogen oxidase (anaerobic) (rxn09180_c), EC 1.3.3.4
   3 Fumarate + ProtoporphyrinogenIX ⇌ 3 Succinate + Protoporphyrin  (cytosol)

125. Ferrochelatase, mitochondrial (rxn12990_c)
   Protoporphyrin ⇌ Heme  (cytosol)

126. JM_Cre_739 (rxn34161_c)
   ⇌ ADP + GTP  (cytosol)

127. cardiolipin hydrolase (periplasm, n-C18:0) (rxn08224_c)
   cardiolipin tetraoctadecanoyl + H2O ⇌ 1,2-dioctadecanoyl-sn-glycerol 3-phosphate + Phosphatidylglycerol dioctadecanoyl  (cytosol)

128. Phospholipase A2 (phosphatidate, n-C18:0) (periplasm) (rxn09149_c), EC 3.1.1.4
   H2O + 1,2-dioctadecanoyl-sn-glycerol 3-phosphate ⇌ ocdca + 2 H+ + 1-octadecanoyl-sn-glycerol 3-phosphate  (cytosol)

129. Lysophospholipase L1 (2-acylglycerophosphotidate, n-C18:0) (periplasm) (rxn08801_c), EC 3.1.1.5
   H2O + 1-octadecanoyl-sn-glycerol 3-phosphate ⇌ H+ + Glycerol-3-phosphate + ocdca  (cytosol)

130. Phosphatidylglycerol synthase (n-C16:0) (rxn09111_c), EC 2.7.8.5
   CDP-1,2-dihexadecanoylglycerol + Glycerol-3-phosphate ⇌ Phosphatidylglycerophosphate dihexadecanoyl + CMP  (cytosol)

131. Phosphatidylglycerol synthase (n-C14:0) (rxn09109_c), EC 2.7.8.5
   Glycerol-3-phosphate + CDP-1,2-ditetradecanoylglycerol ⇌ Phosphatidylglycerophosphate ditetradecanoyl + CMP  (cytosol)

132. cardiolipin synthase (periplasmic, n-C18:0) (rxn08231_c)
   2 Phosphatidylglycerol dioctadecanoyl ⇌ Glycerol + cardiolipin tetraoctadecanoyl  (cytosol)

Genes: bvs:BARVI_00680, mey:TM49_20510, dms:E8L03_19155, nsa:Nitsa_1273, ftn:FTN_1209, ftd:AS84_1013, stj:SALIVA_0696, fto:X557_00850, mvd:AWU67_03990, ftn:FTN_1750, ftw:FTW_0024, serj:SGUI_2611, ftn:FTN_0623, ftn:FTN_1182, gfl:GRFL_0017, ftm:FTM_1075, tma:TM0267, mej:Q7A_152, baj:BCTU_008, str:Sterm_4133, blep:AL038_09025, tsh:Tsac_0193, ftn:FTN_0516, mvc:MSVAZ_0027, ftn:FTN_1042, ftu:FTT_0642, ckn:Calkro_1986, ftn:FTN_1250, psyo:PB01_00385, est:DN752_04175, ftn:FTN_0186, ftn:FTN_1280, dat:HRM2_16600, esj:SJ05684_b55300, vam:C4F17_04940, apra:G3A50_06960, brh:RBRH_00476, fty:CH70_706, nmr:Nmar_0168, ftu:FTT_1462c, carh:EGY05_23655, lcr:LCRIS_01859, rmc:RMONA_03735, ftd:AS84_1163, rum:CK1_05510, ftn:FTN_1494, lagg:B0E33_10030, vei:Veis_0353, pep:AQ505_20000, tjr:TherJR_1765, jas:FJQ89_27405, mbu:Mbur_2108, ftw:FTW_1489, smn:SMA_1061, mae:Maeo_0639, ldx:LH506_06015, ftn:FTN_0798, lsi:HN6_01015, dsf:UWK_00711, pmz:HMPREF0659_A6089, mif:Metin_1239, ftl:FTL_1174, nba:CUN60_06555, fpt:BZ13_53, btf:YBT020_06015, rua:D1823_01155, mars:A8C75_12620, ftn:FTN_0963, sld:T261_0279, bbt:BBta_1068, pbor:BSF38_00473, geo:Geob_1553, ftd:AS84_1706, ftd:AS84_1277, ftn:FTN_1228, tvu:AB849_008545, tvu:AB849_008550, pjd:Pjdr2_0127, bmd:BMD_1861, fcn:FN3523_1486, ftn:FTN_0978, limn:HKT17_09980, ftw:FTW_1473, ftn:FTN_0108, ftn:FTN_1336, fto:X557_04435, srub:C2R22_03425, xba:C7S18_18470, ftl:FTL_1739, barc:AOA65_1904, cpo:COPRO5265_0933, thg:TCELL_1277, ftd:AS84_938, ftn:FTN_1623, ftn:FTN_1159, ftn:FTN_1100, psf:PSE_3210, falb:HYN59_11345, ftd:AS84_1066, brk:CWS35_01960, ftl:FTL_1036, bja:bll1475, pmob:HG718_01310, ftu:FTT_0653, fcf:FNFX1_0554, ftd:AS84_42, ftd:AS84_1849, ftw:FTW_0793, ftq:RO31_0402, rhj:HZY79_12550, nba:CUN60_02350, labr:CHH27_22135, dal:Dalk_2742, efa:EF0111, ftd:AS84_1382, ftn:FTN_1607, bgo:BM43_1044, bmet:BMMGA3_11710, ftd:AS84_173, ftn:FTN_0646, phm:PSMK_10410, ftd:AS84_21, mmt:Metme_3623